Pantothenate and CoA biosynthesis in an organism or community that the file does not name
Subsystem of bin3.mdl (vicru93/Community-scale-metabolic-modelling-in-AD), a genome-scale metabolic model of an organism or community that the file does not name. It holds 6 reactions and 11 genes.
The model file names no subsystems; reactions are grouped by the subsystem or pathway that their identifiers have in BiGG, VMH, KEGG or MetaCyc, so a group may be only a fragment of its pathway.

reaction | equation | compartment | EC | gene rule | PMID
rxn02175_c0: ATP:pantetheine-4'-phosphate adenylyltransferase | ATP + Phosphopantetheine -> PPi + Dephospho-CoA | cytosol | 2.7.7.3 | bin3_IDBA_re-assembly_contigs.fa_assembly.RAST.CDS.179 and bin3_IDBA_re-assembly_contigs.fa_assembly.RAST.CDS.179_mRNA and bin3_IDBA_re-assembly_contigs.fa_assembly.RAST.CDS.336 and bin3_IDBA_re-assembly_contigs.fa_assembly.RAST.CDS.336_mRNA | -
rxn00100_c0: ATP:dephospho-CoA 3'-phosphotransferase | ATP + Dephospho-CoA -> ADP + CoA + H+ | cytosol | 2.7.1.24 | bin3_IDBA_re-assembly_contigs.fa_assembly.RAST.CDS.1576 and bin3_IDBA_re-assembly_contigs.fa_assembly.RAST.CDS.528_mRNA and bin3_IDBA_re-assembly_contigs.fa_assembly.RAST.CDS.1576_mRNA and bin3_IDBA_re-assembly_contigs.fa_assembly.RAST.CDS.528 | -
rxn02186_c0: 2,3-Dihydroxy-3-methylbutanoate:NADP+ oxidoreductase (isomerizing) | NADPH + H+ + ALCTT <-> NADP + 2,3-Dihydroxy-isovalerate | cytosol | 1.1.1.86 | bin3_IDBA_re-assembly_contigs.fa_assembly.RAST.CDS.1682 | -
rxn00898_c0: 2,3-Dihydroxy-3-methylbutanoate hydro-lyase | 2,3-Dihydroxy-isovalerate -> H2O + 3-Methyl-2-oxobutanoate | cytosol | 4.2.1.9 | - | -
rxn00912_c0: 5,10-Methylenetetrahydrofolate:3-methyl-2-oxobutanoate hydroxymethyltransferase | H2O + 3-Methyl-2-oxobutanoate + 5-10-Methylenetetrahydrofolate <-> Tetrahydrofolate + 2-Dehydropantoate | cytosol | 2.1.2.11 | bin3_IDBA_re-assembly_contigs.fa_assembly.RAST.CDS.999_mRNA and bin3_IDBA_re-assembly_contigs.fa_assembly.RAST.CDS.999 | -
rxn06023_c0: CoA:apo-[acyl-carrier-protein] pantetheinephosphotransferase | CoA + apo-ACP -> Adenosine 3-5-bisphosphate + ACP | cytosol | 2.7.8.7, 2.7.8.- | - | -